# Metabolic pathways - Sporosarcina thermotolerans (part 3 of 4)
KEGG pathway stho01100
Organism: Sporosarcina thermotolerans (Prokaryotes > Bacteria > Bacilli > Sporosarcina)
Projected from a reference pathway through KEGG orthologs, so not all of it need apply to this organism.
Only part of this genome's gene assignments is listed here.

Further reactions:
- (3S)-3-Hydroxyadipyl-CoA <=> 3-Oxoadipyl-CoA. (3S)-3-Hydroxyadipyl-CoA + NAD+ <=> 3-Oxoadipyl-CoA + NADH + H+ (R06941, EC 1.1.1.157). Catalysed by 3-hydroxybutyryl-CoA dehydrogenase: QNH10_00385, QNH10_13750.
- 3-Oxoadipyl-CoA <=> Succinyl-CoA. Succinyl-CoA + Acetyl-CoA <=> CoA + 3-Oxoadipyl-CoA (R00829, EC 2.3.1.16). Catalysed by acetyl-CoA acyltransferase: QNH10_09625.
- 3-Hydroxy-L-kynurenine <=> 3-Hydroxyanthranilate. 3-Hydroxy-L-kynurenine + H2O <=> 3-Hydroxyanthranilate + L-Alanine (R02668, EC 3.7.1.3). Catalysed by kynureninase: kynU (QNH10_03795).
- Oxaloacetate + Propanoyl-CoA <=> 2-Methylcitrate. 2-Methylcitrate + CoA <=> Propanoyl-CoA + Oxaloacetate + H2O (R00931, EC 2.3.3.5). Catalysed by 2-methylcitrate synthase: citZ.
- 4-Methyl-2-oxopentanoate + Thiamin diphosphate <=> 3-Methyl-1-hydroxybutyl-ThPP + CO2 (R07601, EC 1.2.4.4). Catalysed by 2-oxoisovalerate dehydrogenase E1 component subunit beta: QNH10_13690, QNH10_14870.
- 3-Methyl-1-hydroxybutyl-ThPP + Enzyme N6-(lipoyl)lysine <=> [Dihydrolipoyllysine-residue (2-methylpropanoyl)transferase] S-(3-methylbutanoyl)dihydrolipoyllysine + Thiamin diphosphate (R07602, EC 1.2.4.4). Catalysed by 2-oxoisovalerate dehydrogenase E1 component subunit beta: QNH10_13690, QNH10_14870.
- [Dihydrolipoyllysine-residue (2-methylpropanoyl)transferase] S-(3-methylbutanoyl)dihydrolipoyllysine <=> 3-Methylbutanoyl-CoA + Enzyme N6-(dihydrolipoyl)lysine. 3-Methylbutanoyl-CoA + Enzyme N6-(dihydrolipoyl)lysine <=> CoA + [Dihydrolipoyllysine-residue (2-methylpropanoyl)transferase] S-(3-methylbutanoyl)dihydrolipoyllysine (R04097, EC 2.3.1.168). Catalysed by 2-oxoisovalerate dehydrogenase E2 component (dihydrolipoyl transacylase): QNH10_13685.
- 3-Methylbutanoyl-CoA <=> 3-Methylcrotonyl-CoA. 3-Methylbutanoyl-CoA + FAD <=> 3-Methylcrotonyl-CoA + FADH2 (R04095, EC 1.3.8.7). Catalysed by acyl-CoA dehydrogenase: QNH10_01350.
- 2-C-Methyl-D-erythritol 4-phosphate <=> 4-(Cytidine 5'-diphospho)-2-C-methyl-D-erythritol. 2-C-Methyl-D-erythritol 4-phosphate + CTP <=> 4-(Cytidine 5'-diphospho)-2-C-methyl-D-erythritol + Diphosphate (R05633, EC 2.7.7.60). Catalysed by 2-C-methyl-D-erythritol 4-phosphate cytidylyltransferase: ispD (QNH10_04160).
- 1-Hydroxy-2-methyl-2-butenyl 4-diphosphate <=> Isopentenyl diphosphate. 1-Hydroxy-2-methyl-2-butenyl 4-diphosphate + 2 Reduced ferredoxin + 2 H+ <=> Isopentenyl diphosphate + 2 Oxidized ferredoxin + H2O (R05884, EC 1.17.7.4). Catalysed by 4-hydroxy-3-methylbut-2-en-1-yl diphosphate reductase: QNH10_15260.
- Oxaloacetate <=> L-Aspartate. L-Aspartate + 2-Oxoglutarate <=> Oxaloacetate + L-Glutamate (R00355, EC 2.6.1.1). Catalysed by aspartate aminotransferase: QNH10_12905.
- Indoleglycerol phosphate <=> Indole. Indoleglycerol phosphate <=> Indole + D-Glyceraldehyde 3-phosphate (R02340, EC 4.2.1.20). Catalysed by tryptophan synthase beta chain: trpB (QNH10_03525).
- 7-Carboxy-7-carbaguanine <=> 7-Cyano-7-carbaguanine. 2 ATP + Ammonia + 7-Carboxy-7-carbaguanine <=> 2 AMP + 2 Diphosphate + 7-Cyano-7-carbaguanine (R09978, EC 6.3.4.20). Catalysed by 7-cyano-7-deazaguanine synthase: queC (QNH10_06095).
- 7-Cyano-7-carbaguanine <=> 7-Aminomethyl-7-carbaguanine. 7-Aminomethyl-7-carbaguanine + 2 NADP+ <=> 7-Cyano-7-carbaguanine + 2 NADPH + 2 H+ (R07605, EC 1.7.1.13). Catalysed by 7-cyano-7-deazaguanine reductase: queF (QNH10_06105).
- 2-Dehydro-3-deoxy-D-arabino-heptonate 7-phosphate <=> 3-Dehydroquinate. 2-Dehydro-3-deoxy-D-arabino-heptonate 7-phosphate <=> 3-Dehydroquinate + Orthophosphate (R03083, EC 4.2.3.4). Catalysed by 3-dehydroquinate synthase: aroB (QNH10_12755).
- 3-Dehydroquinate <=> 3-Dehydroshikimate. 3-Dehydroquinate <=> 3-Dehydroshikimate + H2O (R03084, EC 4.2.1.10). Catalysed by 3-dehydroquinate dehydratase II: aroQ (QNH10_15025).
- Shikimate <=> Shikimate 3-phosphate. ATP + Shikimate <=> ADP + Shikimate 3-phosphate (R02412, EC 2.7.1.71). Catalysed by shikimate kinase: QNH10_15090.
- Acetate <=> Acetyl-CoA. ATP + Acetate + CoA <=> AMP + Diphosphate + Acetyl-CoA (R00235, EC 6.2.1.1). Catalysed by acetyl-CoA synthetase: QNH10_16725, acsA (QNH10_16830).
- D-Glucose 1-phosphate <=> UDP-glucose. UTP + D-Glucose 1-phosphate <=> Diphosphate + UDP-glucose (R00289, EC 2.7.7.9). Catalysed by UTP--glucose-1-phosphate uridylyltransferase: galU (QNH10_19970).
- 5,10-Methylenetetrahydrofolate <=> 5-Methyltetrahydrofolate. 5-Methyltetrahydrofolate + NAD+ <=> 5,10-Methylenetetrahydrofolate + NADH + H+ (R07168, EC 1.5.1.54). Catalysed by methionine synthase / methylenetetrahydrofolate reductase (NADH): QNH10_04105.
- Phosphoenolpyruvate <=> 3-Phosphonopyruvate (R00661, EC 5.4.2.9). Catalysed by phosphoenolpyruvate phosphomutase: aepX (QNH10_07760).
- Adenosine <=> Inosine. Adenosine + H2O <=> Inosine + Ammonia (R01560, EC 3.5.4.4). Catalysed by purine-nucleoside/S-methyl-5'-thioadenosine phosphorylase / adenosine deaminase: pgeF.
- Inosine <=> Hypoxanthine. Inosine + Orthophosphate <=> Hypoxanthine + alpha-D-Ribose 1-phosphate (R01863, EC 2.4.2.1). Catalysed by purine-nucleoside/S-methyl-5'-thioadenosine phosphorylase / adenosine deaminase: pgeF.
- Thiamin monophosphate <=> Thiamine. Thiamin monophosphate + H2O <=> Thiamine + Orthophosphate (R02135, EC 3.1.3.100). Catalysed by ribosome biogenesis GTPase / thiamine phosphate phosphatase: rsgA (QNH10_07095), rsgA (QNH10_17645).
- Thiamine <=> Thiamin diphosphate. ATP + Thiamine <=> AMP + Thiamin diphosphate (R00619, EC 2.7.6.2). Catalysed by thiamine pyrophosphokinase: QNH10_11560.
- Carbamoyl phosphate <=> N-Carbamoyl-L-aspartate. Carbamoyl phosphate + L-Aspartate <=> Orthophosphate + N-Carbamoyl-L-aspartate (R01397, EC 2.1.3.2). Catalysed by aspartate carbamoyltransferase catalytic subunit: QNH10_11465.
- (S)-Dihydroorotate <=> Orotate. (S)-Dihydroorotate + NAD+ <=> Orotate + H+ + NADH (R01869, EC 1.3.1.14). Catalysed by dihydroorotate dehydrogenase (NAD+) catalytic subunit: QNH10_11480.
- Orotate + 5-Phospho-alpha-D-ribose 1-diphosphate <=> Orotidine 5'-phosphate. Orotidine 5'-phosphate + Diphosphate <=> Orotate + 5-Phospho-alpha-D-ribose 1-diphosphate (R01870, EC 2.4.2.10). Catalysed by orotate phosphoribosyltransferase: pyrE (QNH10_11490).
- L-Histidine <=> Urocanate. L-Histidine <=> Urocanate + Ammonia (R01168, EC 4.3.1.3). Catalysed by histidine ammonia-lyase: hutH (QNH10_09515).
- L-Threonine <=> 2-Oxobutanoate. L-Threonine <=> 2-Oxobutanoate + Ammonia (R00996, EC 4.3.1.19). Catalysed by threonine dehydratase: ilvA (QNH10_13835).
- dUMP <=> dTMP. dUMP + 5,10-Methylenetetrahydrofolate <=> Dihydrofolate + dTMP (R02101, EC 2.1.1.45). Catalysed by thymidylate synthase: QNH10_13595.
- dTDP <=> dTTP. ATP + dTDP <=> ADP + dTTP (R02093, EC 2.7.4.6). Catalysed by nucleoside-diphosphate kinase: ndk.
- 1-(2-Carboxyphenylamino)-1-deoxy-D-ribulose 5-phosphate <=> Indoleglycerol phosphate. 1-(2-Carboxyphenylamino)-1-deoxy-D-ribulose 5-phosphate <=> Indoleglycerol phosphate + CO2 + H2O (R03508, EC 4.1.1.48). Catalysed by indole-3-glycerol phosphate synthase: trpC (QNH10_03515).
- Indoleglycerol phosphate <=> L-Tryptophan. L-Serine + Indoleglycerol phosphate <=> L-Tryptophan + D-Glyceraldehyde 3-phosphate + H2O (R02722, EC 4.2.1.20). Catalysed by tryptophan synthase beta chain: trpB.
- D-Mannonate <=> 2-Dehydro-3-deoxy-D-gluconate. D-Mannonate <=> 2-Dehydro-3-deoxy-D-gluconate + H2O (R05606, EC 4.2.1.8). Catalysed by mannonate dehydratase: QNH10_18985.
- L-Aspartate <=> beta-Alanine. L-Aspartate <=> beta-Alanine + CO2 (R00489, EC 4.1.1.11). Catalysed by aspartate 1-decarboxylase: QNH10_12880.
- L-Serine <=> Pyruvate. L-Serine <=> Pyruvate + Ammonia (R00220, EC 4.3.1.17, 4.3.1.19). Catalysed by L-serine dehydratase: sdaAA (QNH10_11590); threonine dehydratase: ilvA.
- Decaprenol phosphate + UDP-N-acetyl-D-glucosamine <=> GlcNAc-pyrophosphoryldecaprenol. UDP-N-acetyl-D-glucosamine + Decaprenol phosphate <=> UMP + GlcNAc-pyrophosphoryldecaprenol (R12075, EC 2.7.8.35). Catalysed by UDP-GlcNAc:undecaprenyl-phosphate/decaprenyl-phosphate GlcNAc-1-phosphate transferase: QNH10_18230.
- 1D-myo-Inositol 3-phosphate <=> myo-Inositol. 1D-myo-Inositol 3-phosphate + H2O <=> myo-Inositol + Orthophosphate (R01187, EC 3.1.3.25). Catalysed by myo-inositol-1(or 4)-monophosphatase: QNH10_11100.
- Sulfate <=> Adenylyl sulfate. ATP + Sulfate <=> Diphosphate + Adenylyl sulfate (R00529, EC 2.7.7.4). Catalysed by sulfate adenylyltransferase: QNH10_06490.
- D-erythro-3-Methylmalate <=> 2-Oxobutanoate. 2-Oxobutanoate + CO2 + NADH + H+ <=> D-erythro-3-Methylmalate + NAD+ (R00994, EC 1.1.1.85). Catalysed by 3-isopropylmalate dehydrogenase: leuB (QNH10_18450).
- L-Ornithine <=> L-Glutamate 5-semialdehyde. L-Ornithine + 2-Oxoglutarate <=> L-Glutamate 5-semialdehyde + L-Glutamate (R00667, EC 2.6.1.13). Catalysed by ornithine--oxo-acid transaminase: QNH10_09950.
- 3-Phospho-D-glycerate <=> 3-Phosphonooxypyruvate. 3-Phospho-D-glycerate + NAD+ <=> 3-Phosphonooxypyruvate + NADH + H+ (R01513, EC 1.1.1.95). Catalysed by D-3-phosphoglycerate dehydrogenase / 2-oxoglutarate reductase: QNH10_19095.
- (2R,3S)-3-Isopropylmalate <=> (2S)-2-Isopropyl-3-oxosuccinate. (2R,3S)-3-Isopropylmalate + NAD+ <=> (2S)-2-Isopropyl-3-oxosuccinate + NADH + H+ (R04426, EC 1.1.1.85). Catalysed by 3-isopropylmalate dehydrogenase: leuB.
- Dihydrolipoylprotein <=> Enzyme N6-(dihydrolipoyl)lysine. Dihydrolipoylprotein + Lipoyl-carrier protein E2 <=> Glycine cleavage system H + Enzyme N6-(dihydrolipoyl)lysine (R12432, EC 2.3.1.204). Catalysed by lipoyl-[GcvH]:protein N-lipoyltransferase: QNH10_00510.
- L-Arogenate <=> L-Phenylalanine. L-Arogenate <=> L-Phenylalanine + H2O + CO2 (R00691, EC 4.2.1.51). Catalysed by prephenate dehydratase: pheA.
- UDP-glucuronate <=> UDP-D-galacturonate (R01385, EC 5.1.3.6). Catalysed by UDP-glucuronate 4-epimerase: QNH10_19895.
- D-Ribose 5-phosphate <=> 5-Phospho-alpha-D-ribose 1-diphosphate. ATP + D-Ribose 5-phosphate <=> AMP + 5-Phospho-alpha-D-ribose 1-diphosphate (R01049, EC 2.7.6.1). Catalysed by ribose-phosphate pyrophosphokinase: QNH10_02390.
- 2-Oxoadipate <=> Glutaryl-CoA. 2-Oxoadipate + CoA + NAD+ <=> Glutaryl-CoA + CO2 + NADH + H+ (R01933, EC 1.2.1.-). Catalysed by dihydrolipoyl dehydrogenase: QNH10_13675, lpdA; 2-oxoglutarate dehydrogenase E2 component (dihydrolipoamide succinyltransferase): odhB.
- Malonyl-[acyl-carrier protein] + Hexadecanoyl-[acp] <=> 3-Oxostearoyl-[acp]. Hexadecanoyl-[acp] + Malonyl-[acyl-carrier protein] <=> 3-Oxostearoyl-[acp] + Acyl-carrier protein + CO2 (R07762, EC 2.3.1.179). Catalysed by 3-oxoacyl-[acyl-carrier-protein] synthase II: fabF.
- 3-Oxostearoyl-[acp] <=> (3R)-3-Hydroxyoctadecanoyl-[acyl-carrier protein]. 3-Oxostearoyl-[acp] + NADPH + H+ <=> (3R)-3-Hydroxyoctadecanoyl-[acyl-carrier protein] + NADP+ (R07763, EC 1.1.1.100). Catalysed by 3-oxoacyl-[acyl-carrier protein] reductase: fabG, QNH10_07670, QNH10_17870.
- (3R)-3-Hydroxyoctadecanoyl-[acyl-carrier protein] <=> (2E)-Octadecenoyl-[acp]. (3R)-3-Hydroxyoctadecanoyl-[acyl-carrier protein] <=> (2E)-Octadecenoyl-[acp] + H2O (R07764, EC 2.3.1.-, 4.2.1.-). Catalysed by 3-hydroxyacyl-[acyl-carrier-protein] dehydratase: fabZ.
- (2E)-Octadecenoyl-[acp] <=> Octadecanoyl-[acyl-carrier protein]. (2E)-Octadecenoyl-[acp] + NADH + H+ <=> Octadecanoyl-[acyl-carrier protein] + NAD+ (R07765, EC 1.3.1.9). Catalysed by enoyl-[acyl-carrier protein] reductase II: QNH10_13710.
- Octanoic acid <=> [Lipoyl-carrier protein E2]-N6-octanoyl-L-lysine. ATP + Octanoic acid + Lipoyl-carrier protein E2 <=> [Lipoyl-carrier protein E2]-N6-octanoyl-L-lysine + AMP + Diphosphate (R12429, EC 6.3.1.20). Catalysed by lipoate---protein ligase: QNH10_18145.
- Retinol <=> Retinal. Retinol + NAD+ <=> Retinal + NADH + H+ (R02124, EC 1.1.1.1). Catalysed by alcohol dehydrogenase, propanol-preferring: QNH10_06810.
- Acetoacetyl-CoA <=> Acetoacetate. Succinyl-CoA + Acetoacetate <=> Succinate + Acetoacetyl-CoA (R00410, EC 2.8.3.5). Catalysed by 3-oxoacid CoA-transferase subunit B: QNH10_17000.
- Acetoacetyl-CoA <=> (S)-3-Hydroxybutanoyl-CoA. (S)-3-Hydroxybutanoyl-CoA + NADP+ <=> Acetoacetyl-CoA + NADPH + H+ (R01976, EC 1.1.1.157). Catalysed by 3-hydroxybutyryl-CoA dehydrogenase: QNH10_00385, QNH10_13750.
- Propanoyl-CoA <=> 2-Methylacetoacetyl-CoA. Propanoyl-CoA + Acetyl-CoA <=> CoA + 2-Methylacetoacetyl-CoA (R00927, EC 2.3.1.16). Catalysed by acetyl-CoA acyltransferase: QNH10_09625.
- Propanoyl-CoA <=> Enzyme N6-(S-propyldihydrolipoyl)lysine. Propanoyl-CoA + Enzyme N6-(dihydrolipoyl)lysine <=> CoA + Enzyme N6-(S-propyldihydrolipoyl)lysine (R10998, EC 2.3.1.168). Catalysed by 2-oxoisovalerate dehydrogenase E2 component (dihydrolipoyl transacylase): QNH10_13685.
- Fumarate <=> L-Aspartate. L-Aspartate <=> Fumarate + Ammonia (R00490, EC 4.3.1.1). Catalysed by aspartate ammonia-lyase: aspA (QNH10_06320).
- L-Glutamate <=> D-Glutamate (R00260, EC 5.1.1.3). Catalysed by glutamate racemase: murI (QNH10_16005).
- L-Glutamate <=> (S)-1-Pyrroline-5-carboxylate. (S)-1-Pyrroline-5-carboxylate + NAD+ + 2 H2O <=> L-Glutamate + NADH + H+ (R00707, EC 1.2.1.88). Catalysed by 1-pyrroline-5-carboxylate dehydrogenase: pruA.
- 2-Oxoglutarate <=> L-Glutamate. L-Glutamate + NAD+ + H2O <=> 2-Oxoglutarate + Ammonia + NADH + H+ (R00243, EC 1.4.1.2). Catalysed by glutamate dehydrogenase: QNH10_09955.
- (4R)-4-Hydroxy-2-oxoglutarate <=> L-erythro-4-Hydroxyglutamate. L-erythro-4-Hydroxyglutamate + 2-Oxoglutarate <=> (4R)-4-Hydroxy-2-oxoglutarate + L-Glutamate (R05052, EC 2.6.1.1). Catalysed by aspartate aminotransferase: QNH10_12905.
- L-erythro-4-Hydroxyglutamate <=> L-1-Pyrroline-3-hydroxy-5-carboxylate. L-1-Pyrroline-3-hydroxy-5-carboxylate + NAD+ + 2 H2O <=> L-erythro-4-Hydroxyglutamate + NADH + H+ (R04444, EC 1.2.1.88). Catalysed by 1-pyrroline-5-carboxylate dehydrogenase: pruA.
- L-erythro-4-Hydroxyglutamate <=> L-1-Pyrroline-3-hydroxy-5-carboxylate. L-1-Pyrroline-3-hydroxy-5-carboxylate + NADP+ + 2 H2O <=> L-erythro-4-Hydroxyglutamate + NADPH + H+ (R04445, EC 1.2.1.88). Catalysed by 1-pyrroline-5-carboxylate dehydrogenase: pruA.
- L-erythro-4-Hydroxyglutamate <=> L-4-Hydroxyglutamate semialdehyde. L-erythro-4-Hydroxyglutamate + NADH + H+ <=> L-4-Hydroxyglutamate semialdehyde + NAD+ + H2O (R05051, EC 1.2.1.88). Catalysed by 1-pyrroline-5-carboxylate dehydrogenase: pruA.
- (4R)-4-Hydroxy-2-oxoglutarate <=> L-erythro-4-Hydroxyglutamate. D-Aspartate + (4R)-4-Hydroxy-2-oxoglutarate <=> Oxaloacetate + L-erythro-4-Hydroxyglutamate (R05053, EC 2.6.1.21). Catalysed by D-alanine transaminase: dat (QNH10_16965).
- Pyridoxine <=> Pyridoxine phosphate. ATP + Pyridoxine <=> ADP + Pyridoxine phosphate (R01909, EC 2.7.1.35). Catalysed by pyridoxine kinase: QNH10_00890.
- Glycine <=> L-2-Amino-3-oxobutanoic acid. Acetyl-CoA + Glycine <=> CoA + L-2-Amino-3-oxobutanoic acid (R00371, EC 2.3.1.29). Catalysed by glycine C-acetyltransferase: QNH10_00600.
- Glycine <=> L-Threonine. L-Threonine <=> Glycine + Acetaldehyde (R00751, EC 4.1.2.48). Catalysed by threonine aldolase: QNH10_08325, QNH10_08885.
- Ammonia <=> Carbamoyl phosphate. ATP + Ammonia + HCO3- <=> ADP + Carbamoyl phosphate + H2O (R00150, EC 2.7.2.2). Catalysed by carbamate kinase: QNH10_06995.
- Carbamoyl phosphate + Oxamate <=> Oxalureate. Carbamoyl phosphate + Oxamate <=> Orthophosphate + Oxalureate (R02937, EC 2.1.3.5). Catalysed by oxamate carbamoyltransferase subunit AllF: fdrA (QNH10_06985).
- Acetate <=> Acetyl adenylate. ATP + Acetate <=> Diphosphate + Acetyl adenylate (R00316, EC 6.2.1.1). Catalysed by acetyl-CoA synthetase: QNH10_16725, acsA.
- Acetyl adenylate <=> Acetyl-CoA. Acetyl adenylate + CoA <=> AMP + Acetyl-CoA (R00236, EC 6.2.1.1). Catalysed by acetyl-CoA synthetase: QNH10_16725, acsA.
- Acetaldehyde <=> Acetate. Acetaldehyde + NADP+ + H2O <=> Acetate + NADPH + H+ (R00711, EC 1.2.1.-). Catalysed by aldehyde dehydrogenase: QNH10_04070.
- Pyruvate <=> Acetyl-CoA. Pyruvate + CoA + NAD+ <=> Acetyl-CoA + CO2 + NADH + H+ (R00209, EC 1.2.1.104). Catalysed by pyruvate dehydrogenase E1 component subunit alpha: pdhA (QNH10_11055); dihydrolipoyl dehydrogenase: QNH10_13675, lpdA.
- Pyruvate <=> L-Cysteine. L-Cysteine + H2O <=> Hydrogen sulfide + Pyruvate + Ammonia (R00782, EC 4.4.1.13). Catalysed by cysteine-S-conjugate beta-lyase: QNH10_16785.
- L-Cystine <=> Thiocysteine. L-Cystine + H2O <=> Pyruvate + Ammonia + Thiocysteine (R02408, EC 4.4.1.13). Catalysed by cysteine-S-conjugate beta-lyase: QNH10_16785.
- L-Cysteate <=> 3-Sulfopyruvate. L-Cysteate + 2-Oxoglutarate <=> 3-Sulfopyruvate + L-Glutamate (R02433, EC 2.6.1.1). Catalysed by aspartate aminotransferase: QNH10_12905.
- Pyruvate <=> D-Alanine. D-Alanine + 2-Oxoglutarate <=> Pyruvate + D-Glutamate (R01148, EC 2.6.1.21). Catalysed by D-alanine transaminase: dat.
- Pyruvate <=> D-Alanine. D-Amino acid + Pyruvate <=> 2-Oxo acid + D-Alanine (R01344, EC 2.6.1.21). Catalysed by D-alanine transaminase: dat.
- 3-Sulfinylpyruvate <=> 3-Sulfino-L-alanine. 3-Sulfino-L-alanine + 2-Oxoglutarate <=> 3-Sulfinylpyruvate + L-Glutamate (R02619, EC 2.6.1.1). Catalysed by aspartate aminotransferase: QNH10_12905.
- L-Cysteine + [Enzyme]-cysteine <=> [Enzyme]-S-sulfanylcysteine. [Enzyme]-cysteine + L-Cysteine <=> [Enzyme]-S-sulfanylcysteine + L-Alanine (R07460, EC 2.8.1.7). Catalysed by cysteine desulfurase: QNH10_15600, QNH10_16745.
- Mercaptopyruvate <=> L-Cysteine. L-Cysteine + 2-Oxoglutarate <=> Mercaptopyruvate + Glutamate (R00896, EC 2.6.1.1). Catalysed by aspartate aminotransferase: QNH10_12905.
- L-Threonine O-3-phosphate <=> D-1-Aminopropan-2-ol O-phosphate. L-Threonine O-3-phosphate <=> D-1-Aminopropan-2-ol O-phosphate + CO2 (R06530, EC 4.1.1.81). Catalysed by threonine-phosphate decarboxylase: cobD (QNH10_00440).
- 2-Oxoglutarate <=> Succinyl-CoA. 2-Oxoglutarate + CoA + NAD+ <=> Succinyl-CoA + CO2 + NADH + H+ (R08549, EC 1.2.1.105). Catalysed by dihydrolipoyl dehydrogenase: QNH10_13675, lpdA; 2-oxoglutarate dehydrogenase E2 component (dihydrolipoamide succinyltransferase): odhB.
- trans,trans-Farnesyl diphosphate <=> Squalene. 2 trans,trans-Farnesyl diphosphate + NADPH + H+ <=> Squalene + 2 Diphosphate + NADP+ (R06223, EC 2.5.1.21). Catalysed by farnesyl-diphosphate farnesyltransferase: QNH10_06520.
- 2-Methylpropanoyl-CoA <=> 2-Methylprop-2-enoyl-CoA. 2-Methylpropanoyl-CoA + Acceptor <=> 2-Methylprop-2-enoyl-CoA + Reduced acceptor (R02661, EC 1.3.8.7). Catalysed by acyl-CoA dehydrogenase: QNH10_01350.
- 2-Methylpropanoyl-CoA <=> [Dihydrolipoyllysine-residue (2-methylpropanoyl)transferase] S-(2-methylpropanoyl)dihydrolipoyllysine. 2-Methylpropanoyl-CoA + Enzyme N6-(dihydrolipoyl)lysine <=> CoA + [Dihydrolipoyllysine-residue (2-methylpropanoyl)transferase] S-(2-methylpropanoyl)dihydrolipoyllysine (R02662, EC 2.3.1.168). Catalysed by 2-oxoisovalerate dehydrogenase E2 component (dihydrolipoyl transacylase): QNH10_13685.
- D-Phenylalanine <=> Phenylpyruvate. D-Phenylalanine + 2-Oxoglutarate <=> Phenylpyruvate + D-Glutamate (R01582, EC 2.6.1.21). Catalysed by D-alanine transaminase: dat.
- L-Phenylalanine <=> Phenylpyruvate. L-Phenylalanine + H2O + NAD+ <=> Phenylpyruvate + Ammonia + NADH + H+ (R00688, EC 1.4.1.20). Catalysed by phenylalanine dehydrogenase: QNH10_13700.
- L-Tyrosine <=> 3-(4-Hydroxyphenyl)pyruvate. L-Tyrosine + H2O + NAD+ <=> 3-(4-Hydroxyphenyl)pyruvate + Ammonia + NADH + H+ (R09830, EC 1.4.1.20). Catalysed by phenylalanine dehydrogenase: QNH10_13700.
- 4-Hydroxyphenylacetate <=> 3,4-Dihydroxyphenylacetate. 4-Hydroxyphenylacetate + Oxygen + NADH + H+ <=> 3,4-Dihydroxyphenylacetate + NAD+ + H2O (R02698, EC 1.14.14.9). Catalysed by 4-hydroxyphenylacetate 3-monooxygenase: hpaB (QNH10_09435); FAD reductase [NAD(P)H]: QNH10_00625.
- Mandelonitrile <=> Prunasin. Prunasin + H2O <=> Mandelonitrile + D-Glucose (R02558, EC 3.2.1.21). Catalysed by beta-glucosidase: QNH10_19185.
- Prunasin <=> Amygdalin. Prunasin + D-Glucose <=> Amygdalin + H2O (R02985, EC 3.2.1.21). Catalysed by beta-glucosidase: QNH10_19185.
- Quercetin <=> Isoquercitrin. Isoquercitrin + H2O <=> Quercetin + beta-D-Glucose (R13065, EC 3.2.1.21). Catalysed by beta-glucosidase: QNH10_19185.
- Ferulate <=> Feruloyl-CoA. Ferulate + CoA + ATP <=> Feruloyl-CoA + Products of ATP breakdown (R05744, EC 6.2.1.34). Catalysed by trans-feruloyl-CoA synthase: QNH10_17865.
- Itaconate <=> Itaconyl-CoA. ATP + Itaconate + CoA <=> ADP + Orthophosphate + Itaconyl-CoA (R02404, EC 6.2.1.5). Catalysed by succinyl-CoA synthetase alpha subunit: sucD.
- Glycerone phosphate <=> Methylglyoxal. Glycerone phosphate <=> Methylglyoxal + Orthophosphate (R01016, EC 4.2.3.3). Catalysed by methylglyoxal synthase: mgsA (QNH10_07795).
- GTP <=> Guanosine 3'-diphosphate 5'-triphosphate. ATP + GTP <=> AMP + Guanosine 3'-diphosphate 5'-triphosphate (R00429, EC 2.7.6.5). Catalysed by GTP diphosphokinase / guanosine-3',5'-bis(diphosphate) 3'-diphosphatase: QNH10_15650; GTP pyrophosphokinase: QNH10_17580.
- Guanosine 3',5'-bis(diphosphate) <=> GDP. Guanosine 3',5'-bis(diphosphate) + H2O <=> GDP + Diphosphate (R00336, EC 3.1.7.2). Catalysed by GTP diphosphokinase / guanosine-3',5'-bis(diphosphate) 3'-diphosphatase: QNH10_15650.
- Guanine <=> GMP. GMP + Diphosphate <=> Guanine + 5-Phospho-alpha-D-ribose 1-diphosphate (R01229, EC 2.4.2.8). Catalysed by hypoxanthine phosphoribosyltransferase: hpt (QNH10_02250).
- Xanthine <=> Xanthosine 5'-phosphate. Xanthosine 5'-phosphate + Diphosphate <=> Xanthine + 5-Phospho-alpha-D-ribose 1-diphosphate (R02142, EC 2.4.2.8). Catalysed by hypoxanthine phosphoribosyltransferase: hpt.
- dGTP <=> dGMP. dGTP + H2O <=> dGMP + Diphosphate (R01855, EC 3.6.1.-). Catalysed by XTP/dITP diphosphohydrolase: QNH10_15995.
- Deoxyguanosine <=> dGMP. ATP + Deoxyguanosine <=> ADP + dGMP (R01967, EC 2.7.1.113). Catalysed by deoxyguanosine kinase: QNH10_02655.
- Dihydrofolate <=> Folate. Dihydrofolate + NAD+ <=> Folate + NADH + H+ (R02235, EC 1.5.1.3). Catalysed by dihydrofolate reductase: QNH10_13590.
- Folate <=> Tetrahydrofolate. Tetrahydrofolate + 2 NAD+ <=> Folate + 2 NADH + 2 H+ (R00937, EC 1.5.1.3). Catalysed by dihydrofolate reductase: QNH10_13590.
- Tetrahydrofolate <=> 5,10-Methenyltetrahydrofolate. 5'-Phosphoribosylglycinamide + 5,10-Methenyltetrahydrofolate + H2O <=> 5'-Phosphoribosyl-N-formylglycinamide + Tetrahydrofolate (R04326, EC 2.1.2.2). Catalysed by phosphoribosylglycinamide formyltransferase 1: purN.
- Folate <=> Tetrahydrofolate. Tetrahydrofolate + 2 NADP+ <=> Folate + 2 NADPH + 2 H+ (R00940, EC 1.5.1.3). Catalysed by dihydrofolate reductase: QNH10_13590.
- Dihydrofolate <=> Folate. Dihydrofolate + NADP+ <=> Folate + NADPH + H+ (R02236, EC 1.5.1.3). Catalysed by dihydrofolate reductase: QNH10_13590.
- L-Methionine <=> Methanethiol. O-Acetyl-L-homoserine + Methanethiol <=> L-Methionine + Acetate (R00651, EC 2.5.1.49). Catalysed by O-acetylhomoserine (thiol)-lyase: QNH10_01580.
- P1,P4-Bis(5'-adenosyl)tetraphosphate <=> ADP. P1,P4-Bis(5'-adenosyl)tetraphosphate + H2O <=> 2 ADP (R00125, EC 3.6.1.41). Catalysed by bis(5'-nucleosyl)-tetraphosphatase (symmetrical): yqeK (QNH10_15500).
- Adenosine <=> Adenine. Adenosine + Orthophosphate <=> Adenine + alpha-D-Ribose 1-phosphate (R01561, EC 2.4.2.1). Catalysed by purine-nucleoside/S-methyl-5'-thioadenosine phosphorylase / adenosine deaminase: pgeF.
- AMP <=> Adenine. AMP + Diphosphate <=> Adenine + 5-Phospho-alpha-D-ribose 1-diphosphate (R00190, EC 2.4.2.7). Catalysed by adenine phosphoribosyltransferase: QNH10_15655.
- dADP <=> dAMP. ATP + dAMP <=> ADP + dADP (R01547, EC 2.7.4.3). Catalysed by adenylate kinase: QNH10_04400.
- dAMP <=> Deoxyadenosine. ATP + Deoxyadenosine <=> ADP + dAMP (R02089, EC 2.7.1.76). Catalysed by deoxyadenosine/deoxycytidine kinase: QNH10_02650.
- Methanesulfonic acid <=> Sulfite. Methanesulfonic acid + Reduced FMN + Oxygen <=> FMN + Sulfite + H2O + Formaldehyde (R10206, EC 1.14.14.34, 1.14.14.5). Catalysed by FMN reductase: QNH10_08200, QNH10_14220.
- L-Methionine <=> Methanethiol. L-Methionine + H2O <=> Methanethiol + Ammonia + 2-Oxobutanoate (R00654, EC 4.4.1.11). Catalysed by methionine-gamma-lyase: megL (QNH10_16760), QNH10_19090.
- L-Methionine <=> L-Methionine S-oxide. L-Methionine + Thioredoxin disulfide + H2O <=> L-Methionine S-oxide + Thioredoxin (R02025, EC 1.8.4.14). Catalysed by L-methionine (R)-S-oxide reductase: QNH10_16755.
- Cob(I)yrinate a,c diamide <=> Adenosyl cobyrinate a,c diamide. Cob(I)yrinate a,c diamide + ATP <=> Adenosyl cobyrinate a,c diamide + Triphosphate (R05220, EC 2.5.1.17). Catalysed by cob(I)alamin adenosyltransferase: QNH10_00410.
- 1-(5'-Phosphoribosyl)-5-amino-4-imidazolecarboxamide <=> 5-Amino-4-imidazolecarboxyamide. 1-(5'-Phosphoribosyl)-5-amino-4-imidazolecarboxamide + Diphosphate <=> 5-Amino-4-imidazolecarboxyamide + 5-Phospho-alpha-D-ribose 1-diphosphate (R04378, EC 2.4.2.7). Catalysed by adenine phosphoribosyltransferase: QNH10_15655.
- IMP <=> Hypoxanthine. IMP + Diphosphate <=> Hypoxanthine + 5-Phospho-alpha-D-ribose 1-diphosphate (R01132, EC 2.4.2.8). Catalysed by hypoxanthine phosphoribosyltransferase: hpt.
- IMP <=> GMP. IMP + Ammonia + NADP+ <=> GMP + NADPH + H+ (R01134, EC 1.7.1.7). Catalysed by GMP reductase: guaC (QNH10_03250).
- Dimethylallyl diphosphate <=> tRNA containing 6-isopentenyladenosine. Dimethylallyl diphosphate + tRNA adenine <=> Diphosphate + tRNA containing 6-isopentenyladenosine (R01122, EC 2.5.1.75). Catalysed by tRNA dimethylallyltransferase: miaA (QNH10_12210).
- 3-Methyl-2-oxobutanoic acid <=> L-Valine. L-Valine + H2O + NAD+ <=> 3-Methyl-2-oxobutanoic acid + Ammonia + NADH + H+ (R01434, EC 1.4.1.9). Catalysed by leucine dehydrogenase: bcd (QNH10_14890).
- 3-Methyl-2-oxobutanoic acid <=> [Dihydrolipoyllysine-residue (2-methylpropanoyl)transferase] S-(2-methylpropanoyl)dihydrolipoyllysine. 3-Methyl-2-oxobutanoic acid + Enzyme N6-(lipoyl)lysine <=> [Dihydrolipoyllysine-residue (2-methylpropanoyl)transferase] S-(2-methylpropanoyl)dihydrolipoyllysine + CO2 (R01701, EC 1.2.4.4). Catalysed by 2-oxoisovalerate dehydrogenase E1 component subunit beta: QNH10_13690, QNH10_14870.
- 2-Oxobutanoate <=> 2-(alpha-Hydroxypropyl)thiamine diphosphate. 2-Oxobutanoate + Thiamin diphosphate <=> 2-(alpha-Hydroxypropyl)thiamine diphosphate + CO2 (R10996, EC 1.2.4.4). Catalysed by 2-oxoisovalerate dehydrogenase E1 component subunit beta: QNH10_13690, QNH10_14870.
- 2-(alpha-Hydroxypropyl)thiamine diphosphate <=> Enzyme N6-(S-propyldihydrolipoyl)lysine. 2-(alpha-Hydroxypropyl)thiamine diphosphate + Enzyme N6-(lipoyl)lysine <=> Enzyme N6-(S-propyldihydrolipoyl)lysine + Thiamin diphosphate (R10997, EC 1.2.4.4). Catalysed by 2-oxoisovalerate dehydrogenase E1 component subunit beta: QNH10_13690, QNH10_14870.
- (S)-3-Methyl-2-oxopentanoic acid <=> L-Isoleucine. L-Isoleucine + NAD+ + H2O <=> (S)-3-Methyl-2-oxopentanoic acid + Ammonia + NADH + H+ (R02196, EC 1.4.1.9). Catalysed by leucine dehydrogenase: bcd.
- (S)-3-Methyl-2-oxopentanoic acid <=> [Dihydrolipoyllysine-residue (2-methylpropanoyl)transferase] S-(2-methylbutanoyl)dihydrolipoyllysine. (S)-3-Methyl-2-oxopentanoic acid + Enzyme N6-(lipoyl)lysine <=> [Dihydrolipoyllysine-residue (2-methylpropanoyl)transferase] S-(2-methylbutanoyl)dihydrolipoyllysine + CO2 (R04225, EC 1.2.4.4). Catalysed by 2-oxoisovalerate dehydrogenase E1 component subunit beta: QNH10_13690, QNH10_14870.
- (S)-2-Methylbutanoyl-CoA <=> [Dihydrolipoyllysine-residue (2-methylpropanoyl)transferase] S-(2-methylbutanoyl)dihydrolipoyllysine. (S)-2-Methylbutanoyl-CoA + Enzyme N6-(dihydrolipoyl)lysine <=> CoA + [Dihydrolipoyllysine-residue (2-methylpropanoyl)transferase] S-(2-methylbutanoyl)dihydrolipoyllysine (R03174, EC 2.3.1.168). Catalysed by 2-oxoisovalerate dehydrogenase E2 component (dihydrolipoyl transacylase): QNH10_13685.
- Cytidine <=> Uridine. Cytidine + H2O <=> Uridine + Ammonia (R01878, EC 3.5.4.5). Catalysed by cytidine deaminase: QNH10_15330.
- Uracil <=> Pseudouridine 5'-phosphate. Uracil + D-Ribose 5-phosphate <=> Pseudouridine 5'-phosphate + H2O (R01055, EC 4.2.1.70). Catalysed by pseudouridylate synthase: QNH10_12380.
- Cytidine <=> Cytosine. Cytidine + Orthophosphate <=> Cytosine + alpha-D-Ribose 1-phosphate (R02296, EC 2.4.2.2). Catalysed by pyrimidine-nucleoside phosphorylase: QNH10_12430.
- CMP <=> Cytidine. ATP + Cytidine <=> ADP + CMP (R00513, EC 2.7.1.48). Catalysed by uridine kinase: QNH10_12330, udk (QNH10_15550), QNH10_16280.
- CMP <=> Cytidine. UTP + Cytidine <=> UDP + CMP (R00516). Catalysed by uridine kinase: QNH10_12330, udk, QNH10_16280.
- CMP <=> Cytidine. GTP + Cytidine <=> GDP + CMP (R00517, EC 2.7.1.48). Catalysed by uridine kinase: QNH10_12330, udk, QNH10_16280.
- CMP <=> Cytidine. dATP + Cytidine <=> dADP + CMP (R01548). Catalysed by uridine kinase: QNH10_12330, udk, QNH10_16280.
- CMP <=> Cytidine. dGTP + Cytidine <=> dGDP + CMP (R02091). Catalysed by uridine kinase: QNH10_12330, udk, QNH10_16280.
- CMP <=> Cytidine. dCTP + Cytidine <=> dCDP + CMP (R02371). Catalysed by uridine kinase: QNH10_12330, udk, QNH10_16280.
- CMP <=> Cytidine. dUTP + Cytidine <=> dUDP + CMP (R02372). Catalysed by uridine kinase: QNH10_12330, udk, QNH10_16280.
- CDP <=> CMP. ATP + CMP <=> ADP + CDP (R00512, EC 2.7.4.25). Catalysed by CMP/dCMP kinase: cmk (QNH10_12665).
- dUMP <=> dCMP. dCMP + H2O <=> dUMP + Ammonia (R01663, EC 3.5.4.12). Catalysed by dCMP deaminase: QNH10_15480.
- Glutaryl-CoA <=> Glutaconyl-1-CoA. Glutaryl-CoA + Acceptor <=> Glutaconyl-1-CoA + Reduced acceptor (R05579, EC 1.3.99.32). Catalysed by glutaryl-CoA dehydrogenase (non-decarboxylating): QNH10_00845.
- D-Lysine <=> 6-Amino-2-oxohexanoate. D-Lysine + 2-Oxo acid <=> 6-Amino-2-oxohexanoate + D-Amino acid (R02851, EC 2.6.1.21). Catalysed by D-alanine transaminase: dat.
- L-Serine <=> Dehydroalanine. L-Serine <=> Dehydroalanine + H2O (R00590, EC 4.3.1.17). Catalysed by L-serine dehydratase: sdaAA.
- L-Serine <=> 5,10-Methylenetetrahydromethanopterin. L-Serine + 5,6,7,8-Tetrahydromethanopterin <=> 5,10-Methylenetetrahydromethanopterin + Glycine + H2O (R09099, EC 2.1.2.1). Catalysed by glycine hydroxymethyltransferase: glyA.
- Chitobiose <=> N-Acetyl-D-glucosamine. Chitobiose + H2O <=> 2 N-Acetyl-D-glucosamine (R00022, EC 3.2.1.52). Catalysed by beta-N-acetylhexosaminidase: nagZ (QNH10_17125).
- Heme <=> Heme O. Heme + H2O + trans,trans-Farnesyl diphosphate <=> Heme O + Diphosphate (R07411, EC 2.5.1.141). Catalysed by heme o synthase: cyoE (QNH10_11150).
- Heme O <=> Heme A. Heme O + H2O + 2 Acceptor <=> Heme A + 2 Reduced acceptor (R07412, EC 1.17.99.9). Catalysed by heme a synthase: QNH10_11145.
- alpha-D-Ribose 1-phosphate <=> D-Ribose 5-phosphate (R01057, EC 5.4.2.7). Catalysed by phosphopentomutase: deoB (QNH10_12425).
- UMP <=> Uracil. UMP + Diphosphate <=> Uracil + 5-Phospho-alpha-D-ribose 1-diphosphate (R00966, EC 2.4.2.9). Catalysed by uracil phosphoribosyltransferase: upp (QNH10_00250); pyrimidine operon attenuation protein / uracil phosphoribosyltransferase: pyrR (QNH10_11455).
- UMP <=> Uridine. UTP + Uridine <=> UDP + UMP (R00967). Catalysed by uridine kinase: QNH10_12330, udk, QNH10_16280.
- UMP <=> Uridine. GTP + Uridine <=> GDP + UMP (R00968, EC 2.7.1.48). Catalysed by uridine kinase: QNH10_12330, udk, QNH10_16280.
- UMP <=> Uridine. ITP + Uridine <=> IDP + UMP (R00970). Catalysed by uridine kinase: QNH10_12330, udk, QNH10_16280.
- UMP <=> Uridine. dGTP + Uridine <=> dGDP + UMP (R01880). Catalysed by uridine kinase: QNH10_12330, udk, QNH10_16280.
- UMP <=> Uridine. dTTP + Uridine <=> dTDP + UMP (R02097). Catalysed by uridine kinase: QNH10_12330, udk, QNH10_16280.
- UMP <=> Uridine. dCTP + Uridine <=> dCDP + UMP (R02327). Catalysed by uridine kinase: QNH10_12330, udk, QNH10_16280.
- UMP <=> Uridine. dUTP + Uridine <=> dUDP + UMP (R02332). Catalysed by uridine kinase: QNH10_12330, udk, QNH10_16280.
- Thiamin diphosphate <=> Thiamin monophosphate. Thiamin diphosphate + H2O <=> Thiamin monophosphate + Orthophosphate (R00615, EC 3.6.1.-). Catalysed by ribosome biogenesis GTPase / thiamine phosphate phosphatase: rsgA.
- Thiamin diphosphate <=> Thiamin triphosphate. Thiamin diphosphate + ADP <=> Thiamin triphosphate + AMP (R11319, EC 2.7.4.3). Catalysed by adenylate kinase: QNH10_04400.
- Inositol 1-phosphate <=> myo-Inositol. Inositol 1-phosphate + H2O <=> myo-Inositol + Orthophosphate (R01185, EC 3.1.3.25). Catalysed by myo-inositol-1(or 4)-monophosphatase: QNH10_11100.
